Pathway: Fatty acid degradation - Bacillus thuringiensis serovar thuringiensis IS5056
KEGG pathway btht00071
Organism: Bacillus thuringiensis serovar thuringiensis IS5056 (Prokaryotes > Bacteria > Bacilli > Bacillus)
Derived from the reference map by orthology, which does not show that the pathway is active here.
Only part of this genome's gene assignments is listed here.
Class: Metabolism > Lipid metabolism

[Reactions]
* (S)-3-Hydroxyhexadecanoyl-CoA <=> 3-Oxopalmitoyl-CoA. (S)-3-Hydroxyhexadecanoyl-CoA + NAD+ <=> 3-Oxopalmitoyl-CoA + NADH + H+ (R04737, EC 1.1.1.35). Catalysed by 3-hydroxyacyl-CoA dehydrogenase: H175_ch5148.
* 3-Oxopalmitoyl-CoA <=> Tetradecanoyl-CoA + Acetyl-CoA. Tetradecanoyl-CoA + Acetyl-CoA <=> CoA + 3-Oxopalmitoyl-CoA (R03991, EC 2.3.1.16). Catalysed by acetyl-CoA acyltransferase: H175_ch5147.
* (S)-3-Hydroxytetradecanoyl-CoA <=> 3-Oxotetradecanoyl-CoA. (S)-3-Hydroxytetradecanoyl-CoA + NAD+ <=> 3-Oxotetradecanoyl-CoA + NADH (R04739, EC 1.1.1.35). Catalysed by 3-hydroxyacyl-CoA dehydrogenase: H175_ch5148.
* 3-Oxotetradecanoyl-CoA <=> Lauroyl-CoA + Acetyl-CoA. Lauroyl-CoA + Acetyl-CoA <=> CoA + 3-Oxotetradecanoyl-CoA (R03858, EC 2.3.1.16). Catalysed by acetyl-CoA acyltransferase: H175_ch5147.
* (S)-3-Hydroxydodecanoyl-CoA <=> 3-Oxododecanoyl-CoA. (S)-3-Hydroxydodecanoyl-CoA + NAD+ <=> 3-Oxododecanoyl-CoA + NADH + H+ (R04741, EC 1.1.1.35). Catalysed by 3-hydroxyacyl-CoA dehydrogenase: H175_ch5148.
* 3-Oxododecanoyl-CoA <=> Decanoyl-CoA + Acetyl-CoA. Decanoyl-CoA + Acetyl-CoA <=> CoA + 3-Oxododecanoyl-CoA (R04742, EC 2.3.1.16). Catalysed by acetyl-CoA acyltransferase: H175_ch5147.
* (S)-Hydroxydecanoyl-CoA <=> 3-Oxodecanoyl-CoA. (S)-Hydroxydecanoyl-CoA + NAD+ <=> 3-Oxodecanoyl-CoA + NADH + H+ (R04743, EC 1.1.1.35). Catalysed by 3-hydroxyacyl-CoA dehydrogenase: H175_ch5148.
* 3-Oxodecanoyl-CoA <=> Octanoyl-CoA + Acetyl-CoA. Octanoyl-CoA + Acetyl-CoA <=> CoA + 3-Oxodecanoyl-CoA (R03778, EC 2.3.1.16). Catalysed by acetyl-CoA acyltransferase: H175_ch5147.
* (S)-3-Hydroxyoctanoyl-CoA <=> 3-Oxooctanoyl-CoA. (S)-3-Hydroxyoctanoyl-CoA + NAD+ <=> 3-Oxooctanoyl-CoA + NADH + H+ (R04745, EC 1.1.1.35). Catalysed by 3-hydroxyacyl-CoA dehydrogenase: H175_ch5148.
* 3-Oxooctanoyl-CoA <=> Hexanoyl-CoA + Acetyl-CoA. Hexanoyl-CoA + Acetyl-CoA <=> CoA + 3-Oxooctanoyl-CoA (R04747, EC 2.3.1.16). Catalysed by acetyl-CoA acyltransferase: H175_ch5147.
* Hexanoyl-CoA => trans-Hex-2-enoyl-CoA. Hexanoyl-CoA + FAD <=> trans-Hex-2-enoyl-CoA + FADH2 (R04751, EC 1.3.8.1). Catalysed by butyryl-CoA dehydrogenase: H175_ch5470.
* (S)-Hydroxyhexanoyl-CoA <=> 3-Oxohexanoyl-CoA. (S)-Hydroxyhexanoyl-CoA + NAD+ <=> 3-Oxohexanoyl-CoA + NADH + H+ (R04748, EC 1.1.1.35). Catalysed by 3-hydroxyacyl-CoA dehydrogenase: H175_ch5148.
* 3-Oxohexanoyl-CoA <=> Butanoyl-CoA + Acetyl-CoA. Acetyl-CoA + Butanoyl-CoA <=> CoA + 3-Oxohexanoyl-CoA (R01177, EC 2.3.1.16, 2.3.1.9). Catalysed by acetyl-CoA C-acetyltransferase: H175_ch3632, H175_ch4095, H175_ch5473; acetyl-CoA acyltransferase: H175_ch5147.
* Butanoyl-CoA => Crotonoyl-CoA. Butanoyl-CoA + FAD <=> FADH2 + Crotonoyl-CoA (R01175, EC 1.3.8.1). Catalysed by butyryl-CoA dehydrogenase: H175_ch5470.
* (S)-3-Hydroxybutanoyl-CoA <=> Acetoacetyl-CoA. (S)-3-Hydroxybutanoyl-CoA + NAD+ <=> Acetoacetyl-CoA + NADH + H+ (R01975, EC 1.1.1.35). Catalysed by 3-hydroxyacyl-CoA dehydrogenase: H175_ch5148.
* Acetoacetyl-CoA <=> Acetyl-CoA. 2 Acetyl-CoA <=> CoA + Acetoacetyl-CoA (R00238, EC 2.3.1.16, 2.3.1.9). Catalysed by acetyl-CoA C-acetyltransferase: H175_ch3632, H175_ch4095, H175_ch5473; acetyl-CoA acyltransferase: H175_ch5147.
* Primary alcohol <=> Aldehyde. Primary alcohol + NAD+ <=> Aldehyde + NADH + H+ (R00623, EC 1.1.1.1). Catalysed by alcohol dehydrogenase: H175_ch2557, H175_ch3489; acetaldehyde dehydrogenase / alcohol dehydrogenase: Alcohol dehydrogenase (H175_ch4457); alcohol dehydrogenase, propanol-preferring: H175_ch2218.
* Aldehyde <=> Fatty acid. Aldehyde + NAD+ + H2O <=> Fatty acid + NADH + H+ (R00631, EC 1.2.1.3). Catalysed by aldehyde dehydrogenase (NAD+): H175_ch1230, H175_ch2874, H175_ch3556.
